Eggerthella_lenta_DSM11767 (turnbaughlab/2022_Elenta_metabolicReconstructions): Tyrosine metabolism
Organism: Eggerthella lenta
7 reactions and 14 genes.

- 3,4-Dihydroxymandelaldehyde + H+ + NADH <-> 3,4-Dihydroxyphenylethyleneglycol + NAD+ in the cytosol. 3, 4-Dihydroxyphenylethyleneglycol:NAD+ Oxidoreductase (EC 1.1.1.1), encoded by Eggerthella_lenta_DSM11767.CDS.694 or Eggerthella_lenta_DSM11767.CDS.694_CDS.
- L-dopa + H+ -> CO2 + Dopamine in the cytosol. 3-Hydroxy-L-Tyrosine Carboxy-Lyase (EC 4.1.1.28), encoded by Eggerthella_lenta_DSM11767.CDS.2354_CDS or Eggerthella_lenta_DSM11767.CDS.2354.
- 5-Carboxy-2-oxohept-3-enedioate + H+ -> 2-Hydroxyhepta-2-4-dienedioate + CO2 in the cytosol. 5 carboxy 2 oxohept 3 enedioate decarboxylation, encoded by Eggerthella_lenta_DSM11767.CDS.1946_CDS or Eggerthella_lenta_DSM11767.CDS.1946.
- NAD+ + Prephenate -> 3-(4-hydroxyphenyl)pyruvate + CO2 + NADH in the cytosol. prephenate dehydrogenase (EC 1.3.1.12), encoded by Eggerthella_lenta_DSM11767.CDS.20_CDS or Eggerthella_lenta_DSM11767.CDS.20.
- 2-Oxoglutarate + L-tyrosine <-> 3-(4-hydroxyphenyl)pyruvate + L-glutamate in the cytosol. Tyrosine Transaminase (EC 2.6.1.1, 2.6.1.5, 2.6.1.57), encoded by (Eggerthella_lenta_DSM11767.CDS.3204_CDS or Eggerthella_lenta_DSM11767.CDS.3204 or Eggerthella_lenta_DSM11767.CDS.3110 or Eggerthella_lenta_DSM11767.CDS.3110_CDS) or (Eggerthella_lenta_DSM11767.CDS.3110_CDS or Eggerthella_lenta_DSM11767.CDS.3110) or ((Eggerthella_lenta_DSM11767.CDS.2076_CDS or Eggerthella_lenta_DSM11767.CDS.2076) and unknown gene).
- NADP+ + Prephenate -> 3-(4-hydroxyphenyl)pyruvate + CO2 + NADPH in the cytosol. PrephenateNADP+ oxidoreductase(decarboxylating) (EC 1.3.1.13), encoded by Eggerthella_lenta_DSM11767.CDS.20 or Eggerthella_lenta_DSM11767.CDS.20_CDS.
- H+ + L-tyrosine -> CO2 + tyraminium in the cytosol. L-Tyrosine Carboxy-Lyase (EC 4.1.1.25, 4.1.1.28), encoded by Eggerthella_lenta_DSM11767.CDS.2354 or Eggerthella_lenta_DSM11767.CDS.2354_CDS.